One subsystem of Path2Models BMID000000141939, a genome-scale metabolic model of Actinosynnema mirum (strain ATCC 29888 / DSM 43827 / NBRC 14064 / IMRU 3971): 3 reactions and 5 genes.
The model assigns no subsystems; reactions are grouped by the KEGG pathway of their KEGG reaction, so a group may be only a fragment of its pathway. Arrows are two-way because the pipeline did not curate directions.

1. retinol:NAD+ oxidoreductase, EC 1.1.1.1, 1.1.1.105
   H(+) + NADH(2-) + retinal <=> all-trans-retinol + NAD(+)  (intracellular)
   Genes: Amir_1905 or Amir_3142 or Amir_5014

2. retinol: NADP+ oxidoreductase, EC 1.1.1.-, 1.1.1.105, 1.1.1.300
   H(+) + retinal + NADPH <=> all-trans-retinol + NADP(+)  (intracellular)
   Genes: Amir_1905 or Amir_3142 or Amir_5014

3. retinyl-palmitate palmitohydrolase, EC 3.1.1.-, 3.1.1.1, 3.1.1.13, 3.1.1.21, 3.1.1.3, 3.1.1.64
   H2O + all-trans-retinyl palmitate <=> H(+) + palmitate + all-trans-retinol  (intracellular)
   Genes: MetaCyc_GH7R_3399_MONOMER or MetaCyc_GH7R_4661_MONOMER

Subsystem: Retinol metabolism